One subsystem of BiGGr 562_12827, a genome-scale metabolic model of Escherichia coli (genome 562.12827): 9 reactions and 9 genes.
The model file names no subsystems; reactions are grouped by the subsystem or pathway that their identifiers have in BiGG, VMH, KEGG or MetaCyc, so a group may be only a fragment of its pathway.

1. cytidine kinase (GTP)
   cytidine + GTP(4-) => cytidine 5'-monophosphate(2-) + GDP(3-) + hydron  (cytosol)
   Genes: PFIMIHLI_02031
   Rhea 28162

2. deoxyuridine phosphorylase
   2'-deoxyuridine + phosphate <=> 2-deoxy-alpha-D-ribose 1-phosphate(2-) + uracil  (cytosol)
   Genes: PFIMIHLI_04362 or PFIMIHLI_04364
   Rhea 22824

3. purine-nucleoside phosphorylase (Deoxyadenosine)
   2'-deoxyadenosine + phosphate <=> 2-deoxy-alpha-D-ribose 1-phosphate(2-) + adenine  (cytosol)
   Genes: PFIMIHLI_04364
   Rhea 27742

4. uridine kinase (ATP:Uridine)
   ATP(4-) + uridine => ADP(3-) + hydron + uridine 5'-monophosphate(2-)  (cytosol)
   Genes: PFIMIHLI_02031
   Rhea 16825

5. Nucleoside triphosphate pyrophosphorylase (gtp)
   GTP(4-) + H2O => guanosine 5'-monophosphate(2-) + hydron + diphosphate(3-)  (cytosol)
   Genes: PFIMIHLI_00096 or PFIMIHLI_02741
   Rhea 29391

6. ADPribose diphosphatase
   ADP-D-ribose(2-) + H2O => adenosine 5'-monophosphate(2-) + 2 hydron + D-ribofuranose 5-phosphate(2-)  (cytosol)
   Genes: PFIMIHLI_03349 or PFIMIHLI_02989
   Rhea 10412

7. Nucleoside triphosphate pyrophosphorylase (itp)
   H2O + ITP(4-) => hydron + IMP(2-) + diphosphate(3-)  (cytosol)
   Genes: PFIMIHLI_02911
   Rhea 29399

8. Nucleoside triphosphate pyrophosphorylase (xtp)
   H2O + XTP(4-) => hydron + diphosphate(3-) + 5'-xanthylate(2-)  (cytosol)
   Genes: PFIMIHLI_02911
   Rhea 28610

9. pyridoxamine kinase
   ATP(4-) + pyridoxaminium(1+) => ADP(3-) + hydron + pyridoxamine 5'-phosphate(1-)  (cytosol)
   Genes: PFIMIHLI_02389
   Rhea 25104

Subsystem: Nucleotide Metabolism